Hyphomicrobium-nitrativorans (paromita98/RECONSTRUCTION-OF-GENOME-SCALE-METABOLIC-MODEL): (R)- and (S)-3-hydroxybutanoate biosynthesis (engineered)
Organism: Hyphomicrobium nitrativorans
30 reactions and 7 genes.

reaction | equation | compartment | EC | gene rule | PMID
Acetyl-CoA:acetyl-CoA C-acetyltransferase | 2 Acetyl-CoA ⇌ CoA + Acetoacetyl-CoA | cytosol | 2.3.1.9 | NC_022997_1_2401796_2400630 or NC_022997_1_627319_626147 or NC_022997_1_964539_965708 | -
(S)-3-Hydroxybutanoyl-CoA:NAD+ oxidoreductase | NAD + (S)-3-Hydroxybutyryl-CoA ⇌ H+ + NADH + Acetoacetyl-CoA | cytosol | 1.1.1.35 | NC_022997_1_2403866_2401920 | -
(R)-3-Hydroxybutanoyl-CoA:NADP+ oxidoreductase | H+ + NADPH + Acetoacetyl-CoA → NADP + (R)-3-Hydroxybutanoyl-CoA | cytosol | 1.1.1.36 | NC_022997_1_2403845_2401908 | -
(S)-3-Hydroxybutanoyl-CoA:NADP+ oxidoreductase | 2 H+ + NADPH + Acetoacetyl-CoA → NADP + 3-Hydroxybutanoyl-CoA | cytosol | 1.1.1.36 | NC_022997_1_2403845_2401908 or NC_022997_1_533912_534751 | -
3_Hydroxybutyryl_CoA_reductase | NAD + M_3_Hydroxybutyryl_CoA ⇌ 2 H+ + NADH + Acetoacetyl-CoA | cytosol | 1.1.1.36 | NC_022997_1_2403845_2401908 | -
butanoyl-CoA:acetyl-CoA C-butanoyltransferase | Acetyl-CoA + Butyryl-CoA ⇌ CoA + 3-Oxohexanoyl-CoA | cytosol | 2.3.1.9, 2.3.1.16 | NC_022997_1_2401796_2400543 | -
(S)-Hydroxyhexanoyl-CoA:NAD+ oxidoreductase | NAD + (S)-Hydroxyhexanoyl-CoA ⇌ H+ + NADH + 3-Oxohexanoyl-CoA | cytosol | 1.1.1.35 | NC_022997_1_2403866_2401920 | -
(3R)-3-Hydroxyacyl-CoA:NADP+ oxidoreductase | H+ + NADPH + 3-Oxohexanoyl-CoA ⇌ NADP + (R)-Hydroxyhexanoyl-CoA | cytosol | 1.1.1.36 | NC_022997_1_2403845_2401908 | -
(S)-3-Hydroxyhexadecanoyl-CoA:NAD+ oxidoreductase | NAD + (S)-3-Hydroxyhexadecanoyl-CoA ⇌ H+ + NADH + 3-Oxopalmitoyl-CoA | cytosol | 1.1.1.35 | NC_022997_1_2403866_2401920 | -
(S)-3-Hydroxydodecanoyl-CoA:NAD+ oxidoreductase | NAD + (S)-3-Hydroxydodecanoyl-CoA ⇌ H+ + NADH + 3-Oxododecanoyl-CoA | cytosol | 1.1.1.35 | NC_022997_1_2403866_2401920 | -
(R)-Hydroxyacyl-CoA:NADP oxidoreductase | H+ + NADPH + 3-Oxododecanoyl-CoA ⇌ NADP + (R)-3-Hydroxydodecanoyl-CoA | cytosol | 1.1.1.36 | NC_022997_1_2403845_2401908 | -
(S)-Hydroxydecanoyl-CoA:NAD+ oxidoreductase | NAD + (S)-Hydroxydecanoyl-CoA ⇌ H+ + NADH + 3-Oxodecanoyl-CoA | cytosol | 1.1.1.35 | NC_022997_1_2403866_2401920 | -
(3R)-3-Hydroxyacyl-CoA:NADP+ oxidoreductase | H+ + NADPH + 3-Oxodecanoyl-CoA ⇌ NADP + (R)-Hydroxydecanoyl-CoA | cytosol | 1.1.1.36 | NC_022997_1_2403845_2401908 | -
(S)-Hydroxyoctanoyl-CoA:NAD+ oxidoreductase | NAD + (S)-Hydroxyoctanoyl-CoA ⇌ H+ + NADH + 3-Oxooctanoyl-CoA | cytosol | 1.1.1.35 | NC_022997_1_2403866_2401920 | -
(3R)-3-Hydroxyacyl-CoA:NADP+ oxidoreductase | H+ + NADPH + 3-Oxooctanoyl-CoA ⇌ NADP + (R)-Hydroxyoctanoyl-CoA | cytosol | 1.1.1.36 | NC_022997_1_2403845_2401908 | -
3alpha,7alpha,24-trihydroxy-5beta-cholestanoyl-CoA:NAD+ oxidoreductase | NAD + 3alpha,7alpha,24-Trihydroxy-5beta-cholestanoyl-CoA ⇌ H+ + NADH + 3alpha,7alpha-Dihydroxy-5beta-24-oxocholestanoyl-CoA | cytosol | 1.1.1.35 | NC_022997_1_2403866_2401920 | -
3alpha,7alpha,12alpha,24-tetrahydroxy-5beta-cholestanoyl-CoA:NAD+ oxidoreductase | NAD + 3alpha,7alpha,12alpha,24-Tetrahydroxy-5beta-cholestanoyl-CoA ⇌ H+ + NADH + 3alpha,7alpha,12alpha-Trihydroxy-5beta-24-oxocholestanoyl-CoA | cytosol | 1.1.1.35 | NC_022997_1_2403866_2401920 | -
3alpha,7alpha,12alpha,24-tetrahydroxy-5beta-cholestanoyl-CoA:NAD+ oxidoreductase | NAD + (24R,25R)-3alpha,7alpha,12alpha,24-Tetrahydroxy-5beta-cholestan-26- oyl-CoA ⇌ H+ + NADH + 3alpha,7alpha,12alpha-Trihydroxy-5beta-24-oxocholestanoyl-CoA | cytosol | 1.1.1.35 | NC_022997_1_2403866_2401920 | -
(3S)-3-Hydroxyacyl-CoA:NAD+ oxidoreductase | NAD + (Hydroxymethylphenyl)succinyl-CoA ⇌ H+ + NADH + Benzoylsuccinyl-CoA | cytosol | 1.1.1.35 | NC_022997_1_2403866_2401920 | -
(S)-3-hydroxyacyl-CoA:NAD+ oxidoreductase | H+ + NADH + 3-Oxoadipyl-CoA → NAD + (3S)-3-Hydroxyadipyl-CoA | cytosol | 1.1.1.35 | NC_022997_1_2403866_2401920 | -
(3S)-3-Hydroxyacyl-CoA:NAD+ oxidoreductase | NAD + (S)-3-Hydroxyacyl-CoA ⇌ H+ + NADH + 3-Oxoacyl-CoA | cytosol | 1.1.1.35 | NC_022997_1_2403866_2401920 | -
(3R)-3-Hydroxyacyl-CoA:NADP+ oxidoreductase | NADP + (R)-3-Hydroxyacyl-CoA ⇌ H+ + NADPH + 3-Oxoacyl-CoA | cytosol | 1.1.1.36 | NC_022997_1_2403845_2401908 | -
(S)-3-Hydroxytetradecanoyl-CoA:NAD+ oxidoreductase | H+ + NADH + 3-Oxotetradecanoyl-CoA → NAD + (S)-3-Hydroxytetradecanoyl-CoA | cytosol | 1.1.1.35 | NC_022997_1_2403866_2401920 | -
rxn07680 | NAD + 3-Hydroxy-OPC8-CoA ⇌ H+ + NADH + 3-Oxo-OPC8-CoA | cytosol | 1.1.1.35 | NC_022997_1_2403866_2401920 | -
rxn07684 | NAD + 3-Hydroxy-OPC6-CoA ⇌ H+ + NADH + 3-Oxo-OPC6-CoA | cytosol | 1.1.1.35 | NC_022997_1_2403866_2401920 | -
rxn07688 | NAD + 3-Hydroxy-OPC4-CoA ⇌ H+ + NADH + 3-Oxo-OPC4-CoA | cytosol | 1.1.1.35 | NC_022997_1_2403866_2401920 | -
3-hydroxy-5-methylhex-4-enoyl-CoA:NAD+ oxidoreductase | NAD + 3-Hydroxy-5-methylhex-4-enoyl-CoA ⇌ H+ + NADH + 5-Methyl-3-oxo-4-hexenoyl-CoA | cytosol | 1.1.1.35 | NC_022997_1_2403866_2401920 | -
3-hydroxyacyl-CoA dehydrogenase (3-oxooctadecanoyl-CoA) | NAD + (S)-3-Hydroxyoctadecanoyl-CoA → H+ + NADH + 3-Oxostearoyl-CoA | cytosol | 1.1.1.35 | NC_022997_1_2403866_2401920 | -
(3R)-3-Hydroxyacyl-CoA:NADP+ oxidoreductase | H+ + NADPH + 3-Oxotetradecanoyl-CoA ⇌ NADP + (R)-3-hydroxytetradecanoyl-coa | cytosol | 1.1.1.36 | NC_022997_1_2403845_2401908 | -
3-Hydroxy-2-methylpropanoate:NAD+ oxidoreductase | NAD + (2R)-3-hydroxy-2-methylpropanoate ⇌ H+ + NADH + (2S)-2-methyl-3-oxopropanoate | cytosol | 1.1.1.35 | NC_022997_1_2403866_2401920 | -